Monobactam biosynthesis - Campylobacter jejuni subsp. jejuni 00-6200
KEGG pathway cjw00261
Organism: Campylobacter jejuni subsp. jejuni 00-6200 (Prokaryotes > Bacteria > Campylobacterota > Campylobacter)
Derived from the reference map by orthology, which does not show that the pathway is active here.
Class: Metabolism > Biosynthesis of other secondary metabolites

Monobactams are beta-lactam antibiotics containing a monocyclic beta-lactam nucleus, which is structurally different from penicillin and cephalosporin core structures with another fused ring. This diagram shows biosynthesis of nocardicin A, a naturally occurring monobactam, via the pentapeptide formed by condensation of L-4-hydroxyphenylglycine (L-pHPG), L-arginine and L-serine. Other naturally occurring monobactams are also shown but the biosynthetic pathway is not yet fully characterized. Sulfazecin and other 3-aminomonobactamic acid derivatives are derived from serine or threonine, and tabtoxinine-beta-lactam is a phytotoxin. Aztreonam, a synthetic monobactam originally isolated as SQ 26,180 from Chromobacterium violaceum, is the first clinically used monobactam.

Reactions:
- L-Aspartate => 4-Phospho-L-aspartate. ATP + L-Aspartate <=> ADP + 4-Phospho-L-aspartate (R00480, EC 2.7.2.4). Catalysed by aspartate kinase: PJ18_02910.
- Sulfate => Adenylyl sulfate. ATP + Sulfate <=> Diphosphate + Adenylyl sulfate (R00529, EC 2.7.7.4). Catalysed by sulfate adenylyltransferase: PJ18_08130.
- Pyruvate + L-Aspartate 4-semialdehyde => (2S,4S)-4-Hydroxy-2,3,4,5-tetrahydrodipicolinate. L-Aspartate 4-semialdehyde + Pyruvate <=> (2S,4S)-4-Hydroxy-2,3,4,5-tetrahydrodipicolinate + H2O (R10147, EC 4.3.3.7). Catalysed by 4-hydroxy-tetrahydrodipicolinate synthase: PJ18_03975.
- (2S,4S)-4-Hydroxy-2,3,4,5-tetrahydrodipicolinate => 2,3,4,5-Tetrahydrodipicolinate. 2,3,4,5-Tetrahydrodipicolinate + NAD+ + H2O <=> (2S,4S)-4-Hydroxy-2,3,4,5-tetrahydrodipicolinate + NADH + H+ (R04198, EC 1.17.1.8). Catalysed by 4-hydroxy-tetrahydrodipicolinate reductase: PJ18_01000.
- (2S,4S)-4-Hydroxy-2,3,4,5-tetrahydrodipicolinate => 2,3,4,5-Tetrahydrodipicolinate. 2,3,4,5-Tetrahydrodipicolinate + NADP+ + H2O <=> (2S,4S)-4-Hydroxy-2,3,4,5-tetrahydrodipicolinate + NADPH + H+ (R04199, EC 1.17.1.8). Catalysed by 4-hydroxy-tetrahydrodipicolinate reductase: PJ18_01000.

Other genes on the map:
- PJ18_05065: aspartate-semialdehyde dehydrogenase [K00133; EC 1.2.1.11]
